One subsystem of AGORA 1.03 Methyloversatilis universalis Fam50001, a genome-scale metabolic model of Methyloversatilis universalis Fam50001: 6 reactions and 19 genes.

reaction | equation | compartment | EC | gene rule | PMID
Sulfate adenyltransferase | ATP + GTP + H2O + sulfate => 5-adenylyl sulfate(2-) + GDP + phosphate + Diphosphate | cytosol | 2.7.7.4 | (g.216519.CDS.1488 or g.216519.CDS.1223 or g.216519.CDS.1146) and (g.216519.CDS.1229 or g.216519.CDS.1254 or g.216519.CDS.1478) | -
AMP,sulfite:(FAD) oxidoreductase | AMP + FAD + 2 H+ + Sulfite <=> 5-adenylyl sulfate(2-) + FADH2 | cytosol | - | unknown gene and g.216519.CDS.1910 | -
FMN-dependent monooxygenase taurine | Reduced FMN + O2 + Taurine => Aminoacetaldehyde + FMN + H2O + H+ + Sulfite | cytosol | - | g.216519.CDS.1059 or g.216519.CDS.1129 or g.216519.CDS.1452 or g.216519.CDS.1691 or g.216519.CDS.1667 or g.216519.CDS.1154 or g.216519.CDS.1156 or g.216519.CDS.1612 | -
Thiosulfate thiol sulfurtransferase | 2 Reduced glutathione + thiosulfate(2-) <=> Oxidized glutathione + Hydrogen sulfide + Sulfite | cytosol | - | g.216519.CDS.1994 or g.216519.CDS.1132 | -
AMP,sulfite:thioredoxin-disulfide oxidoreductase(adenosine-5-phosphosulfate-forming) | H2O + Phosphoadenosine phosphosulfate + Reduced thioredoxin => AMP + 2 H+ + phosphate + Sulfite + Oxidized thioredoxin | cytosol | - | g.216519.CDS.3489 and g.216519.CDS.3489 | -
Thioredoxin reductase (EC 1.8.1.9) | H+ + NADPH + Oxidized thioredoxin <=> NADP+ + Reduced thioredoxin | cytosol | - | g.216519.CDS.759 | -

Genes: g.216519.CDS.1910, g.216519.CDS.3489, g.216519.CDS.1488, g.216519.CDS.1223, g.216519.CDS.1146, g.216519.CDS.1229, g.216519.CDS.1254, g.216519.CDS.1478, g.216519.CDS.1059, g.216519.CDS.1129, g.216519.CDS.1452, g.216519.CDS.1691, g.216519.CDS.1667, g.216519.CDS.1154, g.216519.CDS.1156, g.216519.CDS.1612, g.216519.CDS.759, g.216519.CDS.1994, g.216519.CDS.1132

Subsystem: Sulfur metabolism